One subsystem of Automatic model generated with PRIAM (SantosRAC/UNICAMP_RACSMaster), a genome-scale metabolic model of an organism or community that the file does not name: 19 reactions and 27 genes.
The model file names no subsystems; reactions are grouped by the subsystem or pathway that their identifiers have in BiGG, VMH, KEGG or MetaCyc, so a group may be only a fragment of its pathway.

reaction | equation | compartment | EC | gene rule | PMID
rxn11747 | L-Serine + tRNA(Sec) + ATP -> L-Seryl-tRNA(Sec) + AMP + Diphosphate | UNK_COMP | - | evm_model_KI545852_1_88 or evm_model_KI545851_1_612 | -
L-Alanine:tRNA(Ala) ligase (AMP-forming) | tRNA(Ala) + L-Alanine + ATP -> AMP + Diphosphate + L-Alanyl-tRNA | UNK_COMP | - | evm_model_KI545858_1_13 | -
L-Valine:tRNAVal ligase (AMP-forming) | tRNA(Val) + L-Valine + ATP -> L-Valyl-tRNA(Val) + AMP + Diphosphate | UNK_COMP | - | evm_model_KI545852_1_98 | -
L-Tryptophan -tRNA(Trp) ligase (AMP-forming) | tRNA(Trp) + L-Tryptophan + ATP -> L-Tryptophanyl-tRNA(Trp) + AMP + Diphosphate | UNK_COMP | - | evm_model_KI545893_1_134 or evm_model_KI545861_1_79 | -
L-Threonine:tRNA(Thr) ligase (AMP-forming) | tRNA(Thr) + L-Threonine + ATP -> AMP + L-Threonyl-tRNA(Thr) + Diphosphate | UNK_COMP | - | evm_model_KI545861_1_94 or evm_model_KI545857_1_148 | -
L-Serine:tRNA(Ser) ligase (AMP-forming) | tRNA(Ser) + L-Serine + ATP -> L-Seryl-tRNA(Ser) + AMP + Diphosphate | UNK_COMP | - | evm_model_KI545852_1_88 or evm_model_KI545851_1_612 | -
L-Proline:tRNA(Pro) ligase (AMP-forming) | tRNA(Pro) + L-Proline + ATP -> AMP + L-Prolyl-tRNA(Pro) + Diphosphate | UNK_COMP | - | evm_model_KI545868_1_38 or evm_model_KI545851_1_622 or evm_model_KI545868_1_38 or evm_model_KI545851_1_622 | -
L-Phenylalanine:tRNA(Ala) ligase (AMP-forming) | L-Phenylalanine + tRNA(Phe) + ATP -> AMP + L-Phenylalanyl-tRNA(Phe) + Diphosphate | UNK_COMP | - | evm_model_KI545855_1_141 or evm_model_KI545873_1_239 or evm_model_KI545862_1_96 | -
Glycine:tRNA(Gly) ligase (AMP-forming) | ATP + Glycine + tRNA(Gly) -> AMP + Diphosphate + Glycyl-tRNA(Gly) | UNK_COMP | - | evm_model_KI545893_1_234 | -
L-Histidine:tRNA(His) ligase (AMP-forming) | L-Histidine + ATP + tRNA(His) -> AMP + L-Histidyl-tRNA(His) + Diphosphate | UNK_COMP | - | evm_model_KI545863_1_46 | -
L-Methionine:tRNAMet ligase (AMP-forming) | tRNA(Met) + ATP + L-Methionine -> AMP + L-Methionyl-tRNA + Diphosphate | UNK_COMP | - | evm_model_KI545894_1_13 or evm_model_KI545852_1_116 | -
L-Leucine:tRNA(Leu) ligase (AMP-forming) | L-Leucine + tRNA(Leu) + ATP -> AMP + L-Leucyl-tRNA + Diphosphate | UNK_COMP | - | evm_model_KI545858_1_153 | -
L-Isoleucine:tRNA(Ile) ligase (AMP-forming) | ATP + tRNA(Ile) + L-Isoleucine -> AMP + L-Isoleucyl-tRNA(Ile) + Diphosphate | UNK_COMP | - | evm_model_KI545894_1_2 or evm_model_KI545858_1_99 | -
L-Cysteine:tRNA(Cys) ligase (AMP-forming) | tRNA(Cys) + ATP + L-Cysteine -> AMP + L-Cysteinyl-tRNA(Cys) + Diphosphate | UNK_COMP | - | evm_model_KI545891_1_202 | -
L-Glutamate:tRNA(Gln) ligase (AMP-forming) | tRNA(Gln) + ATP + L-Glutamate -> AMP + Diphosphate + L-Glutamyl-tRNA(Gln) | UNK_COMP | - | - | -
L-Arginine:tRNA(Arg) ligase (AMP-forming) | tRNA(Arg) + ATP + L-Arginine -> AMP + L-Arginyl-tRNA(Arg) + Diphosphate | UNK_COMP | - | evm_model_KI545862_1_29 | -
L-Asparagine:tRNA(Asn) ligase (AMP-forming) | L-Asparagine + tRNA(Asn) + ATP -> AMP + L-Asparaginyl-tRNA(Asn) + Diphosphate | UNK_COMP | - | evm_model_KI545853_1_139 or evm_model_KI545856_1_116 | -
glutamyl-tRNA(Gln) amidotransferase | Orthophosphate + ADP + L-Glutamate + Glutaminyl-tRNA -> L-Glutamine + ATP + H2O + L-Glutamyl-tRNA(Gln) | UNK_COMP | - | evm_model_KI545856_1_10 or evm_model_KI545891_1_296 | -
L-Glutamine:tRNA(Gln) ligase (AMP-forming) | tRNA(Gln) + L-Glutamine + ATP -> AMP + Diphosphate + Glutaminyl-tRNA | UNK_COMP | - | evm_model_KI545858_1_133 | -

Genes: evm_model_KI545852_1_88, evm_model_KI545851_1_612, evm_model_KI545858_1_13, evm_model_KI545852_1_98, evm_model_KI545856_1_10, evm_model_KI545891_1_296, evm_model_KI545893_1_134, evm_model_KI545861_1_79, evm_model_KI545861_1_94, evm_model_KI545857_1_148, evm_model_KI545868_1_38, evm_model_KI545851_1_622, evm_model_KI545855_1_141, evm_model_KI545873_1_239, evm_model_KI545862_1_96, evm_model_KI545893_1_234, evm_model_KI545863_1_46, evm_model_KI545894_1_13, evm_model_KI545852_1_116, evm_model_KI545858_1_153, evm_model_KI545858_1_133, evm_model_KI545894_1_2, evm_model_KI545858_1_99, evm_model_KI545891_1_202, evm_model_KI545862_1_29, evm_model_KI545853_1_139, evm_model_KI545856_1_116

Subsystem: Aminoacyl-tRNA biosynthesis